One subsystem of Gut microbiome atlas model msp_0195, a genome-scale metabolic model of Desulfovibrio piger (metagenomic species pangenome msp_0195): 8 reactions.
The model file names no subsystems; reactions are grouped by the subsystem or pathway that their identifiers have in BiGG, VMH, KEGG or MetaCyc, so a group may be only a fragment of its pathway.

1. butyraldehyde:NAD+ oxidoreductase (CoA-acetylating), EC 1.2.1.10, 1.2.1.57
   NAD + CoA + Butanal → NADH + H+ + Butyryl-CoA  (cytosol)

2. Butanoyl-CoA:orthophosphate butanoyltransferase, EC 2.3.1.19
   Phosphate + H+ + Butyryl-CoA ⇌ CoA + Butanoylphosphate  (cytosol)

3. Acetoacetyl-CoA hydrolase, EC 3.1.2.11
   H2O + Acetoacetyl-CoA → CoA + H+ + Acetoacetate  (cytosol)

4. 4-Hydroxybutanoate:NAD+ oxidoreductase, EC 1.1.1.61
   NADH + H+ + 4-Oxobutanoate → NAD + 4-Hydroxybutanoate  (cytosol)

5. Acetoin:NAD+ oxidoreductase, EC 1.1.1.5, 1.1.1.4
   NADH + H+ + DTYL → NAD + ACTN  (cytosol)

6. (S,S)-Butane-2,3-diol:NAD+ oxidoreductase, EC 1.1.1.76
   NADH + H+ + ACTN → NAD + (S,S)-2,3-Butanediol  (cytosol)

7. 4-hydroxybutyryl-CoA dehydratase, EC 4.2.1.120
   4-Hydroxybutyryl-CoA ⇌ H2O + 3-Butenoyl-CoA  (cytosol)

8. Vinylacetyl-CoA delta3-delta2-isomerase, EC 5.3.3.3
   3-Butenoyl-CoA ⇌ Crotonyl-CoA  (cytosol)

Subsystem: Butanoate metabolism